iY75_1357 (pascalaldo/bigg_models_data): genome-scale metabolic model of an organism or community that the file does not name
File iY75_1357.xml in the GitHub repository pascalaldo/bigg_models_data.

The model has 2761 reactions, 1954 metabolites and 1357 genes. Metabolites by compartment: cytosol 1090, periplasm 479, extracellular space 385.
The model file names no subsystems; reactions are grouped by the subsystem or pathway that their identifiers have in BiGG, VMH, KEGG or MetaCyc, so a group may be only a fragment of its pathway.

Subsystems (reactions, genes):
- Transport, Inner Membrane: 331, 245
- Transport, Outer Membrane Porin: 287, 7
- Glycerophospholipid metabolism: 248, 26
- Cofactor and Prosthetic Group Biosynthesis: 228, 179
- Exchange and demand reactions: 219, 0
- Alternate Carbon Metabolism: 198, 179
- Exchange/demand reaction: 173, 0
- Nucleotide Salvage Pathway: 141, 79
- Cell Envelope Biosynthesis: 134, 53
- Inorganic Ion Transport and Metabolism: 117, 79
- Lipopolysaccharide Biosynthesis / Recycling: 73, 58
- Membrane Lipid Metabolism: 49, 15
- Transport, Outer Membrane: 47, 25
- Oxidative Phosphorylation: 46, 88
- Arginine and proline metabolism: 41, 41
- Murein Recycling: 38, 29
- Transport: 25, 22
- Purine and Pyrimidine Biosynthesis: 25, 22
- Tyrosine, Tryptophan, and Phenylalanine Metabolism: 23, 24
- tRNA charging: 22, 23
- Glycolysis / Gluconeogenesis: 22, 33
- Threonine and Lysine Metabolism: 18, 18
- Reactions with no subsystem: 17, 22
- Valine, leucine, and isoleucine metabolism: 16, 15
- Methionine Metabolism: 16, 14
- Nitrogen metabolism: 15, 19
- Murein Biosynthesis: 15, 10
- Citric Acid Cycle: 14, 21
- Cysteine Metabolism: 14, 23
- Glycine and Serine Metabolism: 14, 14
- Pyruvate metabolism: 12, 38
- Pentose phosphate pathway: 12, 14
- Aromatic Acid Breakdown: 12, 12
- Histidine metabolism: 10, 9
- Methylglyoxal Metabolism: 9, 8
- Alanine and Aspartate Metabolism: 9, 12
- Folate Metabolism: 9, 10
- Anaplerotic Reactions: 8, 10
- Transport, periplasmatic: 7, 2
- Glutamate metabolism: 6, 10
- Glyoxylate Metabolism: 4, 4
- Lysine metabolism: 3, 3
- Alternate Carbon: 2, 1
- Biomass and maintenance functions: 2, 2
- ROS Detoxification: 2, 4
- Respiration: 2, 1
- Glycine, serine, alanine, and threonine metabolism: 2, 2
- Alternate Carbon source: 2, 1
- penicillin breakdown: 2, 4
- Benzoate degradation: 1, 1
- Glycine, serine and threonine metabolism: 1, 1
- Alternate Carbon and Nitrogen source, Amines and Polyamines Metabolism: 1, 1
- Other Amino Acid Metabolism: 1, 1
- Sulfite metabolism: 1, 1
- Iron uptake and metabolism: 1, 3
- Glutathione metabolism: 1, 1
- Butanoate metabolism: 1, 2
- Ubiquinone and other terpenoid-quinone biosynthesis: 1, 1
- Selenoamino acid metabolism: 1, 1
- Sulfur metabolism: 1, 2
- Cofactor and Prosthetic Group Metabolism: 1, 4
- Nucleotides and nucleic acids: 1, 0
- Translation: 1, 1
- Fatty acid oxidation: 1, 1
- Phenylalanine metabolism: 1, 5
- Purine synthesis: 1, 1
- Tryptophan metabolism: 1, 1
- Transport, extracellular: 1, 0
- Ubiquinone Biosynthesis: 1, 1

Biomass reaction E. coli biomass objective function (iJO1366) - WT - with 53.95 GAM estimate: 0.000223 10-Formyltetrahydrofolate [cytosol] + 0.000223 2-Demethylmenaquinol 8 [cytosol] + 2.5e-05 [2Fe-2S] iron-sulfur cluster [cytosol] + 0.000248 [4Fe-4S] iron-sulfur cluster [cytosol] + 0.000223 5-Methyltetrahydrofolate [cytosol] + 0.000279 Acetyl-CoA [cytosol] + 0.000223 Adenosylcobalamin [cytosol] + 0.499149 L-Alanine [cytosol] + 0.000223 S-Adenosyl-L-methionine [cytosol] + 0.28742 L-Arginine [cytosol] + 0.234232 L-Asparagine [cytosol] + 0.234232 L-Aspartate [cytosol] + 54.12 ATP [cytosol] + 0.000116 bis-molybdopterin guanine dinucleotide [cytosol] + 2e-06 Biotin [cytosol] + 0.004952 Calcium [cytosol] + 0.000223 chorismate [cytosol] + 0.004952 Chloride [cytosol] + 0.002944 cardiolipin (tetrahexadecanoyl, n-C16:0) [periplasm] + 0.00229 cardiolipin (tetrahexadec-9-enoyl, n-C16:1) [periplasm] + 0.00118 cardiolipin (tetraoctadec-11-enoyl, n-C18:1) [periplasm] + 0.000168 Coenzyme A [cytosol] + 2.4e-05 Co2+ [cytosol] + 0.008151 core oligosaccharide lipid A [extracellular space] + 0.129799 CTP [cytosol] + 0.000674 Cu2+ [cytosol] + 0.088988 L-Cysteine [cytosol] + 0.024805 dATP [cytosol] + 0.025612 dCTP [cytosol] + 0.025612 dGTP [cytosol] + 0.024805 dTTP [cytosol] + 0.000223 Enterochelin [cytosol] + 0.000223 Flavin adenine dinucleotide oxidized [cytosol] + 0.006388 Fe2+ [cytosol] + 0.007428 Fe3+ [cytosol] + 0.255712 L-Glutamine [cytosol] + 0.255712 L-Glutamate [cytosol] + 0.595297 Glycine [cytosol] + 0.154187 Glycogen [cytosol] + 0.000223 Reduced glutathione [cytosol] + 0.209121 GTP [cytosol] + 48.7529 H2O [cytosol] + 0.000223 Heme O [cytosol] + 0.092056 L-Histidine [cytosol] + 0.282306 L-Isoleucine [cytosol] + 0.18569 potassium [cytosol] + 0.437778 L-Leucine [cytosol] + 3e-06 lipoate (protein bound) [cytosol] + 0.333448 L-Lysine [cytosol] + 3.1e-05 Malonyl-CoA [cytosol] + 0.149336 L-Methionine [cytosol] + 0.008253 magnesium [cytosol] + 0.000223 5,10-Methylenetetrahydrofolate [cytosol] + 0.000658 Mn2+ [cytosol] + 7e-06 Molybdate [cytosol] + 7e-06 molybdopterin cytosine dinucleotide [cytosol] + 7e-06 molybdopterin guanine dinucleotide [cytosol] + 0.000223 Menaquinol 8 [cytosol] + 0.001345 two linked disacharide tripeptide murein units (uncrosslinked, middle of chain) [periplasm] + 0.000605 two disacharide linked murein units, tripeptide crosslinked tetrapeptide (A2pm->D-ala) (middle of chain) [periplasm] + 0.005381 two linked disacharide tetrapeptide murein units (uncrosslinked, middle of chain) [periplasm] + 0.005448 two disacharide linked murein units, tetrapeptide corsslinked tetrapeptide (A2pm->D-ala) (middle of chain) [periplasm] + 0.000673 three disacharide linked murein units (tetrapeptide crosslinked tetrapeptide (A2pm->D-ala) & tetrapeptide corsslinked tetrapeptide (A2pm->D-ala)) (middle of chain) [periplasm] + 0.001787 Nicotinamide adenine dinucleotide [cytosol] + 4.5e-05 Nicotinamide adenine dinucleotide - reduced [cytosol] + 0.000112 Nicotinamide adenine dinucleotide phosphate [cytosol] + 0.000335 Nicotinamide adenine dinucleotide phosphate - reduced [cytosol] + 0.012379 Ammonium [cytosol] + 0.000307 nickel [cytosol] + 0.012366 phosphatidylethanolamine (dihexadecanoyl, n-C16:0) [cytosol] + 0.031798 phosphatidylethanolamine (dihexadecanoyl, n-C16:0) [periplasm] + 0.009618 phosphatidylethanolamine (dihexadec-9enoyl, n-C16:1) [cytosol] + 0.024732 phosphatidylethanolamine (dihexadec-9enoyl, n-C16:1) [periplasm] + 0.004957 phosphatidylethanolamine (dioctadec-11-enoyl, n-C18:1) [cytosol] + 0.012747 phosphatidylethanolamine (dioctadec-11-enoyl, n-C18:1) [periplasm] + 0.005707 Phosphatidylglycerol (dihexadecanoyl, n-C16:0) [cytosol] + 0.004892 Phosphatidylglycerol (dihexadecanoyl, n-C16:0) [periplasm] + 0.004439 Phosphatidylglycerol (dihexadec-9-enoyl, n-C16:1) [cytosol] + 0.003805 Phosphatidylglycerol (dihexadec-9-enoyl, n-C16:1) [periplasm] + 0.002288 Phosphatidylglycerol (dioctadec-11-enoyl, n-C18:1) [cytosol] + 0.001961 Phosphatidylglycerol (dioctadec-11-enoyl, n-C18:1) [periplasm] + 0.180021 L-Phenylalanine [cytosol] + 0.000223 Protoheme [cytosol] + 0.214798 L-Proline [cytosol] + 0.03327 Putrescine [cytosol] + 0.000223 Pyridoxal 5'-phosphate [cytosol] + 0.000223 Ubiquinol-8 [cytosol] + 0.000223 Riboflavin [cytosol] + 0.209684 L-Serine [cytosol] + 0.000223 Siroheme [cytosol] + 0.004126 Sulfate [cytosol] + 0.006744 Spermidine [cytosol] + 9.8e-05 Succinyl-CoA [cytosol] + 0.000223 5,6,7,8-Tetrahydrofolate [cytosol] + 0.000223 Thiamine diphosphate [cytosol] + 0.246506 L-Threonine [cytosol] + 0.055234 L-Tryptophan [cytosol] + 0.133993 L-Tyrosine [cytosol] + 5.5e-05 Undecaprenyl diphosphate [cytosol] + 0.140101 UTP [cytosol] + 0.411184 L-Valine [cytosol] + 0.000324 Zinc [cytosol] => 53.95 ADP [cytosol] + 53.95 H+ [cytosol] + 53.9459 Phosphate [cytosol] + 0.749831 Diphosphate [cytosol]

Biomass reaction E. coli biomass objective function (iJO1366) - core - with 53.95 GAM estimate: 0.000223 10-Formyltetrahydrofolate [cytosol] + 2.6e-05 [2Fe-2S] iron-sulfur cluster [cytosol] + 0.000223 2-Octaprenyl-6-hydroxyphenol [cytosol] + 0.00026 [4Fe-4S] iron-sulfur cluster [cytosol] + 0.513689 L-Alanine [cytosol] + 0.000223 S-Adenosyl-L-methionine [cytosol] + 0.295792 L-Arginine [cytosol] + 0.241055 L-Asparagine [cytosol] + 0.241055 L-Aspartate [cytosol] + 54.1248 ATP [cytosol] + 0.000122 bis-molybdopterin guanine dinucleotide [cytosol] + 2e-06 Biotin [cytosol] + 0.005205 Calcium [cytosol] + 0.005205 Chloride [cytosol] + 0.000576 Coenzyme A [cytosol] + 2.5e-05 Co2+ [cytosol] + 0.133508 CTP [cytosol] + 0.000709 Cu2+ [cytosol] + 0.09158 L-Cysteine [cytosol] + 0.026166 dATP [cytosol] + 0.027017 dCTP [cytosol] + 0.027017 dGTP [cytosol] + 0.026166 dTTP [cytosol] + 0.000223 Flavin adenine dinucleotide oxidized [cytosol] + 0.006715 Fe2+ [cytosol] + 0.007808 Fe3+ [cytosol] + 0.26316 L-Glutamine [cytosol] + 0.26316 L-Glutamate [cytosol] + 0.612638 Glycine [cytosol] + 0.215096 GTP [cytosol] + 48.6015 H2O [cytosol] + 0.094738 L-Histidine [cytosol] + 0.290529 L-Isoleucine [cytosol] + 0.195193 potassium [cytosol] + 0.019456 KDO(2)-lipid IV(A) [extracellular space] + 0.450531 L-Leucine [cytosol] + 0.343161 L-Lysine [cytosol] + 0.153686 L-Methionine [cytosol] + 0.008675 magnesium [cytosol] + 0.000223 5,10-Methylenetetrahydrofolate [cytosol] + 0.000691 Mn2+ [cytosol] + 7e-06 Molybdate [cytosol] + 0.013894 two disacharide linked murein units, pentapeptide crosslinked tetrapeptide (A2pm->D-ala) (middle of chain) [periplasm] + 0.001831 Nicotinamide adenine dinucleotide [cytosol] + 0.000447 Nicotinamide adenine dinucleotide phosphate [cytosol] + 0.013013 Ammonium [cytosol] + 0.000323 nickel [cytosol] + 0.017868 phosphatidylethanolamine (dihexadecanoyl, n-C16:0) [cytosol] + 0.045946 phosphatidylethanolamine (dihexadecanoyl, n-C16:0) [periplasm] + 0.054154 phosphatidylethanolamine (dihexadec-9enoyl, n-C16:1) [cytosol] + 0.02106 phosphatidylethanolamine (dihexadec-9enoyl, n-C16:1) [periplasm] + 0.185265 L-Phenylalanine [cytosol] + 0.000223 Protoheme [cytosol] + 0.221055 L-Proline [cytosol] + 0.000223 Pyridoxal 5'-phosphate [cytosol] + 0.000223 Riboflavin [cytosol] + 0.215792 L-Serine [cytosol] + 0.000223 Siroheme [cytosol] + 0.004338 Sulfate [cytosol] + 0.000223 5,6,7,8-Tetrahydrofolate [cytosol] + 0.000223 Thiamine diphosphate [cytosol] + 0.253687 L-Threonine [cytosol] + 0.056843 L-Tryptophan [cytosol] + 0.137896 L-Tyrosine [cytosol] + 5.5e-05 Undecaprenyl diphosphate [cytosol] + 0.144104 UTP [cytosol] + 0.423162 L-Valine [cytosol] + 0.000341 Zinc [cytosol] => 53.95 ADP [cytosol] + 53.95 H+ [cytosol] + 53.9457 Phosphate [cytosol] + 0.773903 Diphosphate [cytosol]